One subsystem of AGORA2 Acinetobacter baumannii 6014059, a genome-scale metabolic model of Acinetobacter baumannii 6014059, version 2.01: 9 reactions and 8 genes.

1. Ferrochelatase, Cytosol
   Fe2+ + Protoporphyrin → 2 proton + Protoheme  (cytosol)
   Genes: Acinetobacter_baumannii_6014059__.RAST.CDS.669

2. Heme O synthase, EC 2.5.1.-
   Farnesyl diphosphate + Water + Protoheme → Heme O + Diphosphate  (cytosol)
   Genes: Acinetobacter_baumannii_6014059__.RAST.CDS.1209

3. glutamate-1-semialdehyde aminotransferase, EC 5.4.3.8
   L-Glutamate 1-semialdehyde ⇌ 5-Amino-4-oxopentanoate  (cytosol)
   Genes: Acinetobacter_baumannii_6014059__.RAST.CDS.2205

4. Porphobilinogen Synthase, EC 4.2.1.24
   2 5-Amino-4-oxopentanoate → 2 Water + proton + Porphobilinogen  (cytosol)
   Genes: Acinetobacter_baumannii_6014059__.RAST.CDS.1675

5. Hydroxymethylbilane Synthase, EC 2.5.1.61, 4.3.1.8
   Water + 4 Porphobilinogen → Hydroxymethylbilane + 4 Ammonium  (cytosol)
   Genes: Acinetobacter_baumannii_6014059__.RAST.CDS.2322

6. Uroporphyrinogen-Iii Synthase, EC 4.2.1.75
   Hydroxymethylbilane → Water + Uroporphyrinogen III  (cytosol)
   Genes: Acinetobacter_baumannii_6014059__.RAST.CDS.2321

7. Uroporphyrinogen Decarboxylase (Uroporphyrinogen Iii), EC 4.1.1.37
   4 proton + Uroporphyrinogen III → 4 Carbon dioxide + Coproporphyrinogen III  (cytosol)
   Genes: Acinetobacter_baumannii_6014059__.RAST.CDS.3089

8. Coproporphyrinogen Oxidase (O2 Required), EC 1.3.3.3
   Coproporphyrinogen III + 2 proton + O2 → 2 Carbon dioxide + 2 Water + Protoporphyrinogen IX  (cytosol)
   Genes: Acinetobacter_baumannii_6014059__.RAST.CDS.3430

9. uroporphyrinogen decarboxylase (uroporphyrinogen I), EC 4.1.1.37
   UroporphyrinogenI + 4 proton → 4 Carbon dioxide + Coproporphyrinogen I  (cytosol)
   Genes: Acinetobacter_baumannii_6014059__.RAST.CDS.3089

Genes: Acinetobacter_baumannii_6014059__.RAST.CDS.3430, Acinetobacter_baumannii_6014059__.RAST.CDS.669, Acinetobacter_baumannii_6014059__.RAST.CDS.2205, Acinetobacter_baumannii_6014059__.RAST.CDS.1209, Acinetobacter_baumannii_6014059__.RAST.CDS.2322, Acinetobacter_baumannii_6014059__.RAST.CDS.1675, Acinetobacter_baumannii_6014059__.RAST.CDS.2321, Acinetobacter_baumannii_6014059__.RAST.CDS.3089

Subsystem: Heme synthesis